AGORA2 Acinetobacter baumannii NIPH 190: Transport, periplasmatic (part 2 of 2)
Organism: Acinetobacter baumannii NIPH 190
305 reactions.

151. Glycyl-L-methionine transport via ABC system, periplasmatic
   ATP [cytosol] + Glycyl-L-methionine [periplasm] + H2O [cytosol] => ADP [cytosol] + Glycyl-L-methionine [cytosol] + H+ [cytosol] + phosphate [cytosol]

152. Glycylphenylalanine diffusion extracellular to periplasm
   Glycylphenylalanine [extracellular space] <=> Glycylphenylalanine [periplasm]

153. Glycyl-L-phenylalanine transport via ABC system, periplasmatic
   ATP [cytosol] + Glycylphenylalanine [periplasm] + H2O [cytosol] => ADP [cytosol] + Glycylphenylalanine [cytosol] + H+ [cytosol] + phosphate [cytosol]

154. Glycylproline diffusion extracellular to periplasm
   Glycylproline [extracellular space] <=> Glycylproline [periplasm]

155. Glycyl-L-proline transport via ABC system, periplasmatic
   ATP [cytosol] + Glycylproline [periplasm] + H2O [cytosol] => ADP [cytosol] + Glycylproline [cytosol] + H+ [cytosol] + phosphate [cytosol]

156. Glycyl-L-tyrosine diffusion extracellular to periplasm
   Glycyl-L-tyrosine [extracellular space] <=> Glycyl-L-tyrosine [periplasm]

157. Glycyl-L-tyrosine transport via ABC system, periplasmatic
   ATP [cytosol] + Glycyl-L-tyrosine [periplasm] + H2O [cytosol] => ADP [cytosol] + Glycyl-L-tyrosine [cytosol] + H+ [cytosol] + phosphate [cytosol]

158. Glycine diffusion extracellular to periplasm
   Glycine [extracellular space] <=> Glycine [periplasm]

159. Glycine Reversible Transport via Proton Symport, periplasmatic
   Glycine [periplasm] + H+ [periplasm] <=> Glycine [cytosol] + H+ [cytosol]

160. Water diffusion extracellular to periplasm
   H2O [extracellular space] <=> H2O [periplasm]

161. H2O Transport via Diffusion, periplasmatic
   H2O [periplasm] <=> H2O [cytosol]

162. Malonate diffusion extracellular to periplasm
   Malonate [extracellular space] <=> Malonate [periplasm]

163. Transport of malonate [extraorganism-cytosol](secondary symport), periplasmatic
   Malonate [periplasm] + Sodium [periplasm] <=> Malonate [cytosol] + Sodium [cytosol]

164. hexanesulfonate diffusion extracellular to periplasm
   hexanesulfonate [extracellular space] <=> hexanesulfonate [periplasm]

165. hexanesulfonate transport via ABC system, periplasmatic
   ATP [cytosol] + H2O [cytosol] + hexanesulfonate [periplasm] => ADP [cytosol] + H+ [cytosol] + hexanesulfonate [cytosol] + phosphate [cytosol]

166. Mercury (Hg+2) ABC transporter, periplasmatic
   ATP [cytosol] + H2O [cytosol] + Hg2+ [cytosol] => ADP [cytosol] + H+ [cytosol] + Hg2+ [periplasm] + phosphate [cytosol]

167. Hg2+ diffusion extracellular to periplasm
   Hg2+ [extracellular space] <=> Hg2+ [periplasm]

168. L-histidine diffusion extracellular to periplasm
   L-histidine [extracellular space] <=> L-histidine [periplasm]

169. Transport of L-Histidine by Y+ Transporter, periplasmatic
   L-histidine [cytosol] <=> L-histidine [periplasm]

170. L-histidine transport via ABC system, periplasmatic, EC 3.6.3.21
   ATP [cytosol] + H2O [cytosol] + L-histidine [periplasm] => ADP [cytosol] + H+ [cytosol] + L-histidine [cytosol] + phosphate [cytosol]

171. L histidine transport in via proton symport, periplasmatic
   H+ [periplasm] + L-histidine [periplasm] => H+ [cytosol] + L-histidine [cytosol]

172. Hypoxanthine diffusion extracellular to periplasm
   Hypoxanthine [extracellular space] <=> Hypoxanthine [periplasm]

173. Hypoxanthine Transport, periplasmatic
   Hypoxanthine [periplasm] <=> Hypoxanthine [cytosol]

174. proton diffusion extracellular to periplasm
   H+ [extracellular space] <=> H+ [periplasm]

175. L-isoleucine diffusion extracellular to periplasm
   L-isoleucine [extracellular space] <=> L-isoleucine [periplasm]

176. L-isoleucine reversible transport via proton symport, periplasmatic
   H+ [periplasm] + L-isoleucine [periplasm] <=> H+ [cytosol] + L-isoleucine [cytosol]

177. Isethionic acid diffusion extracellular to periplasm
   Isethionic acid [extracellular space] <=> Isethionic acid [periplasm]

178. isethionate transport via ABC system, periplasmatic
   ATP [cytosol] + H2O [cytosol] + Isethionic acid [periplasm] => ADP [cytosol] + H+ [cytosol] + Isethionic acid [cytosol] + phosphate [cytosol]

179. D-lactate diffusion extracellular to periplasm
   D-lactate [extracellular space] <=> D-lactate [periplasm]

180. D-Lactate Transport via Proton Symport, periplasmatic
   H+ [periplasm] + D-lactate [periplasm] <=> H+ [cytosol] + D-lactate [cytosol]

181. L-lactate diffusion extracellular to periplasm
   L-lactate [extracellular space] <=> L-lactate [periplasm]

182. L-Lactate Reversible Transport via Proton Symport, periplasmatic
   H+ [periplasm] + L-lactate [periplasm] <=> H+ [cytosol] + L-lactate [cytosol]

183. L-cysteate(1-) diffusion extracellular to periplasm
   L-cysteate(1-) [extracellular space] <=> L-cysteate(1-) [periplasm]

184. L-cysteate transport via ABC system, periplasmatic
   L-cysteate(1-) [periplasm] + ATP [cytosol] + H2O [cytosol] => L-cysteate(1-) [cytosol] + ADP [cytosol] + H+ [cytosol] + phosphate [cytosol]

185. L-leucine diffusion extracellular to periplasm
   L-leucine [extracellular space] <=> L-leucine [periplasm]

186. L-leucine reversible transport via proton symport, periplasmatic
   H+ [periplasm] + L-leucine [periplasm] <=> H+ [cytosol] + L-leucine [cytosol]

187. L-lysine diffusion extracellular to periplasm
   L-lysine [extracellular space] <=> L-lysine [periplasm]

188. L-lysine transport out via proton antiport (cytoplasm to extracellular), periplasmatic
   H+ [periplasm] + L-lysine [cytosol] => H+ [cytosol] + L-lysine [periplasm]

189. Maltose diffusion extracellular to periplasm
   Maltose [extracellular space] <=> Maltose [periplasm]

190. maltose transport via PEP:Pyr PTS, periplasmatic
   Maltose [periplasm] + Phosphoenolpyruvate [cytosol] => Maltose 6-phosphate [cytosol] + Pyruvate [cytosol]

191. (S)-malate(2-) diffusion extracellular to periplasm
   L-malate [extracellular space] <=> L-malate [periplasm]

192. Malate transport via proton symport (2 H), periplasmatic
   2 H+ [periplasm] + L-malate [periplasm] => 2 H+ [cytosol] + L-malate [cytosol]

193. L-malate reversible transport via proton symport, periplasmatic
   H+ [periplasm] + L-malate [periplasm] <=> H+ [cytosol] + L-malate [cytosol]

194. D-Mannose diffusion extracellular to periplasm
   D-Mannose [extracellular space] <=> D-Mannose [periplasm]

195. D-mannose transport via PEP:Pyr PTS, periplasmatic
   D-Mannose [periplasm] + Phosphoenolpyruvate [cytosol] => D-Mannose 6-phosphate [cytosol] + Pyruvate [cytosol]

196. methanol diffusion extracellular to periplasm
   methanol [extracellular space] <=> methanol [periplasm]

197. Methanol Diffusion, periplasmatic
   methanol [periplasm] <=> methanol [cytosol]

198. L-methionyl-L-alanine diffusion extracellular to periplasm
   L-methionyl-L-alanine [extracellular space] <=> L-methionyl-L-alanine [periplasm]

199. L-methionyl-L-alanine transport via ABC system, periplasmatic
   ATP [cytosol] + H2O [cytosol] + L-methionyl-L-alanine [periplasm] => ADP [cytosol] + H+ [cytosol] + L-methionyl-L-alanine [cytosol] + phosphate [cytosol]

200. L-methionine-R-sulfoxide diffusion extracellular to periplasm
   L-methionine-R-sulfoxide [extracellular space] <=> L-methionine-R-sulfoxide [periplasm]

201. L-methionine R-oxide transport via ABC system, periplasmatic
   ATP [cytosol] + H2O [cytosol] + L-methionine-R-sulfoxide [periplasm] => ADP [cytosol] + H+ [cytosol] + L-methionine-R-sulfoxide [cytosol] + phosphate [cytosol]

202. L-Methionine Sulfoxide diffusion extracellular to periplasm
   L-Methionine Sulfoxide [extracellular space] <=> L-Methionine Sulfoxide [periplasm]

203. L-methionine S-oxide transport via ABC system, periplasmatic
   ATP [cytosol] + H2O [cytosol] + L-Methionine Sulfoxide [periplasm] => ADP [cytosol] + H+ [cytosol] + L-Methionine Sulfoxide [cytosol] + phosphate [cytosol]

204. D-Methionine diffusion extracellular to periplasm
   D-Methionine [extracellular space] <=> D-Methionine [periplasm]

205. D-methionine transport via ABC system, periplasmatic
   ATP [cytosol] + H2O [cytosol] + D-Methionine [periplasm] => ADP [cytosol] + H+ [cytosol] + D-Methionine [cytosol] + phosphate [cytosol]

206. L-methionine diffusion extracellular to periplasm
   L-methionine [extracellular space] <=> L-methionine [periplasm]

207. L-methionine transport via ABC system, periplasmatic
   ATP [cytosol] + H2O [cytosol] + L-methionine [periplasm] => ADP [cytosol] + H+ [cytosol] + L-methionine [cytosol] + phosphate [cytosol]

208. magnesium diffusion extracellular to periplasm
   magnesium [extracellular space] <=> magnesium [periplasm]

209. magnesium transport via ABC system, periplasmatic
   ATP [cytosol] + H2O [cytosol] + magnesium [periplasm] => ADP [cytosol] + H+ [cytosol] + magnesium [cytosol] + phosphate [cytosol]

210. magnesium transport in/out via permease (no H+), periplasmatic
   magnesium [cytosol] <=> magnesium [periplasm]

211. Menaquinone Secretion/ Uptake (Menaquinone 8), periplasmatic
   Menaquinone 8 [cytosol] <=> Menaquinone 8 [periplasm]

212. Menaquinone 8 diffusion extracellular to periplasm
   Menaquinone 8 [extracellular space] <=> Menaquinone 8 [periplasm]

213. Mn2+ diffusion extracellular to periplasm
   Mn2+ [extracellular space] <=> Mn2+ [periplasm]

214. manganese transport in via proton symport, periplasmatic
   H+ [periplasm] + Mn2+ [periplasm] => H+ [cytosol] + Mn2+ [cytosol]

215. D-Mannitol diffusion extracellular to periplasm
   D-Mannitol [extracellular space] <=> D-Mannitol [periplasm]

216. mannitol transport via PEP:Pyr PTS, periplasmatic
   D-Mannitol [periplasm] + Phosphoenolpyruvate [cytosol] => D-Mannitol 1-phosphate [cytosol] + Pyruvate [cytosol]

217. 3-(n-Morpholino)Propanesulfonic Acid diffusion extracellular to periplasm
   3-(n-Morpholino)Propanesulfonic Acid [extracellular space] <=> 3-(n-Morpholino)Propanesulfonic Acid [periplasm]

218. MOPS transport via ABC system, periplasmatic
   ATP [cytosol] + H2O [cytosol] + 3-(n-Morpholino)Propanesulfonic Acid [periplasm] => ADP [cytosol] + H+ [cytosol] + 3-(n-Morpholino)Propanesulfonic Acid [cytosol] + phosphate [cytosol]

219. methanesulfonate diffusion extracellular to periplasm
   methanesulfonate [extracellular space] <=> methanesulfonate [periplasm]

220. methanesulfonate transport via ABC system (periplasm), periplasmatic
   ATP [cytosol] + H2O [cytosol] + methanesulfonate [periplasm] => ADP [cytosol] + H+ [cytosol] + methanesulfonate [cytosol] + phosphate [cytosol]

221. Sodium diffusion extracellular to periplasm
   Sodium [extracellular space] <=> Sodium [periplasm]

222. Nicotinate diffusion extracellular to periplasm
   Nicotinate [extracellular space] <=> Nicotinate [periplasm]

223. Uptake of Nicotinic Acid , periplasmatic
   Nicotinate [periplasm] => Nicotinate [cytosol]

224. Nitrosochloramphenicol diffusion extracellular to periplasm
   Nitrosochloramphenicol [extracellular space] <=> Nitrosochloramphenicol [periplasm]

225. Nitrosochloramphenicol transport, reversible, hypothetical reaction, periplasmatic
   Nitrosochloramphenicol [periplasm] <=> Nitrosochloramphenicol [cytosol]

226. Transport of Ammonium ion, periplasmatic
   Ammonium [periplasm] <=> Ammonium [cytosol]

227. Ammonium diffusion extracellular to periplasm
   Ammonium [extracellular space] <=> Ammonium [periplasm]

228. Nitrite diffusion extracellular to periplasm
   Nitrite [extracellular space] <=> Nitrite [periplasm]

229. Nitrate diffusion extracellular to periplasm
   Nitrate [extracellular space] <=> Nitrate [periplasm]

230. nitrate transport via ABC system, periplasmatic, EC 3.6.3.26
   ATP [cytosol] + H2O [cytosol] + Nitrate [periplasm] => ADP [cytosol] + H+ [cytosol] + Nitrate [cytosol] + phosphate [cytosol]

231. nitrate transport in via proton symport, periplasmatic
   H+ [periplasm] + Nitrate [periplasm] => H+ [cytosol] + Nitrate [cytosol]

232. Nitrazepam, Benzalin, Neozepam diffusion extracellular to periplasm
   Nitrazepam, Benzalin, Neozepam [extracellular space] <=> Nitrazepam, Benzalin, Neozepam [periplasm]

233. Nitrazepam transport, reversible, hypothetical reaction, periplasmatic
   Nitrazepam, Benzalin, Neozepam [periplasm] <=> Nitrazepam, Benzalin, Neozepam [cytosol]

234. O2 transport in via diffusion, periplasmatic
   O2 [periplasm] => O2 [cytosol]

235. O2 diffusion extracellular to periplasm
   O2 [extracellular space] <=> O2 [periplasm]

236. octadecanoate (n-C18:0) diffusion extracellular to periplasm
   octadecanoate (n-C18:0) [extracellular space] <=> octadecanoate (n-C18:0) [periplasm]

237. Octadecanoate transport via proton symport, periplasmatic
   H+ [periplasm] + octadecanoate (n-C18:0) [periplasm] => H+ [cytosol] + octadecanoate (n-C18:0) [cytosol]

238. Oxalate secretion by diffusion, periplasmatic
   oxalate(2-) [cytosol] => oxalate(2-) [periplasm]

239. oxalate(2-) diffusion extracellular to periplasm
   oxalate(2-) [extracellular space] <=> oxalate(2-) [periplasm]

240. phenylacetate diffusion extracellular to periplasm
   phenylacetate [extracellular space] <=> phenylacetate [periplasm]

241. phenylacetate transport in via proton symporter, periplasmatic
   H+ [periplasm] + phenylacetate [periplasm] <=> H+ [cytosol] + phenylacetate [cytosol]

242. Lead diffusion extracellular to periplasm
   Lead [extracellular space] <=> Lead [periplasm]

243. Lead (Pb+2) ABC transporter, periplasmatic
   ATP [cytosol] + H2O [cytosol] + Lead [cytosol] => ADP [cytosol] + H+ [cytosol] + Lead [periplasm] + phosphate [cytosol]

244. Protoheme diffusion extracellular to periplasm
   Protoheme [extracellular space] <=> Protoheme [periplasm]

245. Heme transport via ABC system, periplasmatic
   ATP [cytosol] + H2O [cytosol] + Protoheme [periplasm] => ADP [cytosol] + H+ [cytosol] + Protoheme [cytosol] + phosphate [cytosol]

246. L-phenylalanine diffusion extracellular to periplasm
   L-phenylalanine [extracellular space] <=> L-phenylalanine [periplasm]

247. L-phenylalanine transport via proton symport, periplasmatic
   H+ [periplasm] + L-phenylalanine [periplasm] => H+ [cytosol] + L-phenylalanine [cytosol]

248. Transport of L-Phenylalanine  via Diffusion, periplasmatic
   L-phenylalanine [periplasm] <=> L-phenylalanine [cytosol]

249. keto-phenylpyruvate diffusion extracellular to periplasm
   keto-phenylpyruvate [extracellular space] <=> keto-phenylpyruvate [periplasm]

250. Phenylpyruvate transport in via proton symport reversible, periplasmatic
   H+ [periplasm] + keto-phenylpyruvate [periplasm] <=> H+ [cytosol] + keto-phenylpyruvate [cytosol]

251. Pimelate diffusion extracellular to periplasm
   Pimelate [extracellular space] <=> Pimelate [periplasm]

252. pimelate transport via diffusion, reversible, periplasmatic
   Pimelate [periplasm] <=> Pimelate [cytosol]

253. phosphate transport via ABC system, periplasmatic
   ATP [cytosol] + H2O [cytosol] + phosphate [periplasm] => ADP [cytosol] + H+ [cytosol] + 2 phosphate [cytosol]

254. PIt6b irreversible, periplasmatic
   H+ [periplasm] + phosphate [periplasm] => H+ [cytosol] + phosphate [cytosol]

255. PIt7ir, periplasmatic
   3 Sodium [periplasm] + phosphate [periplasm] => 3 Sodium [cytosol] + phosphate [cytosol]

256. hydrogenphosphate diffusion extracellular to periplasm
   phosphate [extracellular space] <=> phosphate [periplasm]

257. (R)-Pantothenate diffusion extracellular to periplasm
   (R)-Pantothenate [extracellular space] <=> (R)-Pantothenate [periplasm]

258. Pantothenate sodium symporter, periplasmatic
   Sodium [periplasm] + (R)-Pantothenate [periplasm] => Sodium [cytosol] + (R)-Pantothenate [cytosol]

259. Diphosphate export via proton symport, periplasmatic
   H+ [cytosol] + Diphosphate [cytosol] => H+ [periplasm] + Diphosphate [periplasm]

260. Diphosphate diffusion extracellular to periplasm
   Diphosphate [extracellular space] <=> Diphosphate [periplasm]

261. L-proline diffusion extracellular to periplasm
   L-proline [extracellular space] <=> L-proline [periplasm]

262. Transport of Proline via Pat4, periplasmatic
   L-proline [periplasm] <=> L-proline [cytosol]

263. L-proline transport via ABC system, periplasmatic
   ATP [cytosol] + H2O [cytosol] + L-proline [periplasm] => ADP [cytosol] + H+ [cytosol] + phosphate [cytosol] + L-proline [cytosol]

264. L proline transport in via proton symport, periplasmatic
   H+ [periplasm] + L-proline [periplasm] => H+ [cytosol] + L-proline [cytosol]

265. Na+/Proline-L Symporter, periplasmatic
   Sodium [periplasm] + L-proline [periplasm] => Sodium [cytosol] + L-proline [cytosol]

266. Riboflavin diffusion extracellular to periplasm
   Riboflavin [extracellular space] <=> Riboflavin [periplasm]

267. riboflavin transport in via proton symport reversible, periplasmatic
   H+ [periplasm] + Riboflavin [periplasm] <=> H+ [cytosol] + Riboflavin [cytosol]

268. Salicin diffusion extracellular to periplasm
   Salicin [extracellular space] <=> Salicin [periplasm]

269. salicin transport via PEP:Pyr PTS, periplasmatic
   Phosphoenolpyruvate [cytosol] + Salicin [periplasm] => Pyruvate [cytosol] + Salicin 6-phosphate [cytosol]

270. D-glucitol diffusion extracellular to periplasm
   D-glucitol [extracellular space] <=> D-glucitol [periplasm]

271. D sorbitol transport via PEPPyr PTS, periplasmatic
   Phosphoenolpyruvate [cytosol] + D-glucitol [periplasm] => Pyruvate [cytosol] + D-Sorbitol 6-phosphate [cytosol]

272. D-serine diffusion extracellular to periplasm
   D-serine [extracellular space] <=> D-serine [periplasm]

273. d_Serine transport via proton symport, periplasmatic
   H+ [periplasm] + D-serine [periplasm] <=> H+ [cytosol] + D-serine [cytosol]

274. L-serine diffusion extracellular to periplasm
   L-serine [extracellular space] <=> L-serine [periplasm]

275. L-serine reversible transport via proton symport, periplasmatic
   H+ [periplasm] + L-serine [periplasm] <=> H+ [cytosol] + L-serine [cytosol]

276. sulfate diffusion extracellular to periplasm
   sulfate [extracellular space] <=> sulfate [periplasm]

277. sulfate transport in via proton symport, periplasmatic
   H+ [periplasm] + sulfate [periplasm] <=> H+ [cytosol] + sulfate [cytosol]

278. sulfate transport via ABC system, periplasmatic, EC 3.6.3.25
   ATP [cytosol] + H2O [cytosol] + sulfate [periplasm] => ADP [cytosol] + H+ [cytosol] + phosphate [cytosol] + sulfate [cytosol]

279. Spermidine diffusion extracellular to periplasm
   Spermidine [extracellular space] <=> Spermidine [periplasm]

280. spermidine transport via ABC system, periplasmatic, EC 3.6.3.31
   ATP [cytosol] + H2O [cytosol] + Spermidine [periplasm] => ADP [cytosol] + H+ [cytosol] + phosphate [cytosol] + Spermidine [cytosol]

281. Succinate diffusion extracellular to periplasm
   Succinate [extracellular space] <=> Succinate [periplasm]

282. succinate transport via proton symport (2 H), periplasmatic
   2 H+ [periplasm] + Succinate [periplasm] => 2 H+ [cytosol] + Succinate [cytosol]

283. Succinate transport via diffusion, periplasmatic
   Succinate [cytosol] <=> Succinate [periplasm]

284. Sucrose diffusion extracellular to periplasm
   Sucrose [extracellular space] <=> Sucrose [periplasm]

285. sucrose transport via PEP:Pyr PTS, periplasmatic
   Phosphoenolpyruvate [cytosol] + Sucrose [periplasm] => Pyruvate [cytosol] + Sucrose 6-phosphate [cytosol]

286. sulfoacetate diffusion extracellular to periplasm
   sulfoacetate [extracellular space] <=> sulfoacetate [periplasm]

287. sulfoacetate transport via ABC system, periplasmatic
   ATP [cytosol] + H2O [cytosol] + sulfoacetate [periplasm] => ADP [cytosol] + H+ [cytosol] + phosphate [cytosol] + sulfoacetate [cytosol]

288. Taurine diffusion extracellular to periplasm
   Taurine [extracellular space] <=> Taurine [periplasm]

289. taurine transport via ABC system, periplasmatic, EC 3.6.3.36
   ATP [cytosol] + H2O [cytosol] + Taurine [periplasm] => ADP [cytosol] + H+ [cytosol] + phosphate [cytosol] + Taurine [cytosol]

290. Thiamin diffusion extracellular to periplasm
   Thiamin [extracellular space] <=> Thiamin [periplasm]

291. Thiamine Transport in via Proton Antiport, periplasmatic
   H+ [cytosol] + Thiamin [periplasm] <=> H+ [periplasm] + Thiamin [cytosol]

292. Trehalose diffusion extracellular to periplasm
   Trehalose [extracellular space] <=> Trehalose [periplasm]

293. trehalose transport via PEP:Pyr PTS, periplasmatic, EC 2.7.1.69
   Phosphoenolpyruvate [cytosol] + Trehalose [periplasm] => Pyruvate [cytosol] + alpha,alpha-Trehalose 6-phosphate [cytosol]

294. L-tryptophan diffusion extracellular to periplasm
   L-tryptophan [extracellular space] <=> L-tryptophan [periplasm]

295. L-tryptophan reversible transport via proton symport, periplasmatic
   H+ [periplasm] + L-tryptophan [periplasm] <=> H+ [cytosol] + L-tryptophan [cytosol]

296. thiosulfate(2-) diffusion extracellular to periplasm
   thiosulfate(2-) [extracellular space] <=> thiosulfate(2-) [periplasm]

297. thiosulfate transport via ABC system, periplasmatic, EC 3.6.3.25
   ATP [cytosol] + H2O [cytosol] + thiosulfate(2-) [periplasm] => ADP [cytosol] + H+ [cytosol] + phosphate [cytosol] + thiosulfate(2-) [cytosol]

298. L-tyrosine diffusion extracellular to periplasm
   L-tyrosine [extracellular space] <=> L-tyrosine [periplasm]

299. L-tyrosine reversible transport via proton symport, periplasmatic
   H+ [periplasm] + L-tyrosine [periplasm] <=> H+ [cytosol] + L-tyrosine [cytosol]

300. uracil diffusion extracellular to periplasm
   uracil [extracellular space] <=> uracil [periplasm]

301. uracil transport in via proton symport, periplasmatic
   H+ [periplasm] + uracil [periplasm] => H+ [cytosol] + uracil [cytosol]

302. L-valine diffusion extracellular to periplasm
   L-valine [extracellular space] <=> L-valine [periplasm]

303. L-valine reversible transport via proton symport, periplasmatic
   H+ [periplasm] + L-valine [periplasm] <=> H+ [cytosol] + L-valine [cytosol]

304. Xanthine diffusion extracellular to periplasm
   Xanthine [extracellular space] <=> Xanthine [periplasm]

305. xanthine transport in via proton symport, periplasmatic
   H+ [periplasm] + Xanthine [periplasm] => H+ [cytosol] + Xanthine [cytosol]